Novobiocin biosynthesis in Klebsiella pneumoniae subsp. pneumoniae NTUH-K2044
Subsystem of Path2Models BMID000000140219, a genome-scale metabolic model of Klebsiella pneumoniae subsp. pneumoniae NTUH-K2044. It holds 2 reactions and 5 genes.
The model assigns no subsystems; reactions are grouped by the KEGG pathway of their KEGG reaction, so a group may be only a fragment of its pathway. Arrows are two-way because the pipeline did not curate directions.

1. L-tyrosine:2-oxoglutarate aminotransferase, EC 2.6.1.1, 2.6.1.5, 2.6.1.57, 2.6.1.9
   2-oxoglutarate + L-tyrosine zwitterion <=> 3-(4-hydroxyphenyl)pyruvate + L-glutamate  (intracellular)
   Genes: KP1_1928 or KP1_3681 or KP1_0296 or KP1_2440

2. Prephenate:NAD+ oxidoreductase(decarboxylating), EC 1.3.1.12, 1.3.1.43, 1.3.1.52
   prephenate + NAD(+) <=> NADH(2-) + CO(2) + 3-(4-hydroxyphenyl)pyruvate  (intracellular)
   Genes: KP1_4177

Genes: KP1_1928, KP1_3681, KP1_0296, KP1_2440, KP1_4177